# Inositol phosphate metabolism - Klebsiella michiganensis RC10
KEGG pathway kmi00562
Organism: Klebsiella michiganensis RC10 (Prokaryotes > Bacteria > Enterobacteria > Klebsiella)
Genes are placed on KEGG's reference pathway by orthology. The organism may not use every step.
Class: Metabolism > Carbohydrate metabolism

[Reactions]
- 1D-myo-Inositol 3-phosphate => myo-Inositol. 1D-myo-Inositol 3-phosphate + H2O <=> myo-Inositol + Orthophosphate (R01187, EC 3.1.3.25). Catalysed by myo-inositol-1(or 4)-monophosphatase: VW41_17220, VW41_11690.
- Inositol 1-phosphate => myo-Inositol. Inositol 1-phosphate + H2O <=> myo-Inositol + Orthophosphate (R01185, EC 3.1.3.25). Catalysed by myo-inositol-1(or 4)-monophosphatase: VW41_17220, VW41_11690.
- myo-Inositol <=> 2,4,6/3,5-Pentahydroxycyclohexanone. myo-Inositol + NAD+ <=> 2,4,6/3,5-Pentahydroxycyclohexanone + NADH + H+ (R01183, EC 1.1.1.18). Catalysed by myo-inositol 2-dehydrogenase / D-chiro-inositol 1-dehydrogenase: VW41_20270.
- 2,4,6/3,5-Pentahydroxycyclohexanone <=> 3D-3,5/4-Trihydroxycyclohexane-1,2-dione. 2,4,6/3,5-Pentahydroxycyclohexanone <=> 3D-3,5/4-Trihydroxycyclohexane-1,2-dione + H2O (R02782, EC 4.2.1.44). Catalysed by inosose dehydratase: VW41_20240.
- 3D-3,5/4-Trihydroxycyclohexane-1,2-dione => 5-Deoxy-D-glucuronate. 3D-3,5/4-Trihydroxycyclohexane-1,2-dione + H2O <=> 5-Deoxy-D-glucuronate (R08603, EC 3.7.1.22). Catalysed by 3D-(3,5/4)-trihydroxycyclohexane-1,2-dione acylhydrolase (decyclizing): VW41_20275.
- 5-Deoxy-D-glucuronate <=> 2-Deoxy-5-keto-D-gluconic acid (R08503, EC 5.3.1.30). Catalysed by 5-deoxy-glucuronate isomerase: VW41_20235.
- 2-Deoxy-5-keto-D-gluconic acid => 2-Deoxy-5-keto-D-gluconic acid 6-phosphate. 2-Deoxy-5-keto-D-gluconic acid + ATP <=> 2-Deoxy-5-keto-D-gluconic acid 6-phosphate + ADP (R05661, EC 2.7.1.92). Catalysed by 5-dehydro-2-deoxygluconokinase: VW41_20245.
- 3-Oxopropanoate => Acetyl-CoA. 3-Oxopropanoate + CoA + NAD+ <=> Acetyl-CoA + CO2 + NADH + H+ (R00705, EC 1.2.1.18, 1.2.1.27). Catalysed by malonate-semialdehyde dehydrogenase (acetylating) / methylmalonate-semialdehyde dehydrogenase: VW41_20280.
- 3-Oxopropanoate => Acetyl-CoA. 3-Oxopropanoate + CoA + NADP+ <=> Acetyl-CoA + CO2 + NADPH + H+ (R00706, EC 1.2.1.18). Catalysed by malonate-semialdehyde dehydrogenase (acetylating) / methylmalonate-semialdehyde dehydrogenase: VW41_20280.
- Glycerone phosphate => D-Glyceraldehyde 3-phosphate. D-Glyceraldehyde 3-phosphate <=> Glycerone phosphate (R01015, EC 5.3.1.1). Catalysed by triosephosphate isomerase (TIM): VW41_00385.
- myo-Inositol 4-phosphate => myo-Inositol. myo-Inositol 4-phosphate + H2O <=> myo-Inositol + Orthophosphate (R01186, EC 3.1.3.25). Catalysed by myo-inositol-1(or 4)-monophosphatase: VW41_17220, VW41_11690.
- 1D-chiro-Inositol <=> 1-Keto-D-chiro-inositol. 1D-chiro-Inositol + NAD+ <=> 1-Keto-D-chiro-inositol + NADH + H+ (R09951, EC 1.1.1.369). Catalysed by myo-inositol 2-dehydrogenase / D-chiro-inositol 1-dehydrogenase: VW41_20270.
